# Protein export - Acinetobacter sp. DUT-2
KEGG pathway acw03060
Organism: Acinetobacter sp. DUT-2 (Prokaryotes > Bacteria > other Gammaproteobacteria > Acinetobacter)
Derived from the reference map by orthology, which does not show that the pathway is active here.
Class: Genetic Information Processing > Folding, sorting and degradation

The protein export is the active transport of proteins from the cytoplasm to the exterior of the cell, or to the periplasmic compartment in Gram-negative bacteria. The sec dependent pathway is the general protein export system that transports newly synthesized proteins into or across the cell membrane. The translocation channel is formed from a conserved trimeric membrane protein complex, called the Sec61/SecY complex. The twin-arginine translocation (Tat) pathway is another protein transport system that transports folded proteins in bacteria, archaea, and chloroplasts. Many Tat systems comprise three functionally different membrane proteins, TatA, TatB, and TatC, but TatA and TatE seem to have overlapping functions, with TatA having by far the more important role.

Genes
  A0J50_16100: preprotein translocase subunit SecE [K03073]
  A0J50_15835: preprotein translocase subunit SecG [K03075]
  secD (A0J50_02645): preprotein translocase subunit SecD [K03072]
  A0J50_02640: preprotein translocase subunit SecF [K03074]
  A0J50_02650: preprotein translocase subunit YajC [K03210]
  A0J50_17785: membrane protein insertase YidC [K03217]
  secA (A0J50_02915): preprotein translocase subunit SecA [K03070; EC 7.4.2.8]
  A0J50_14940: preprotein translocase subunit SecB [K03071]
  A0J50_13540: signal recognition particle protein [K03106; EC 3.6.5.4]
  ffs (A0J50_07350): signal recognition particle sRNA small type [K01983]
  A0J50_07540: signal recognition particle-docking protein FtsY [K03110]
  A0J50_15140: preprotein translocase subunit TatA [K03116]
  A0J50_15145: twin arginine-targeting protein translocase TatB [K03117]
  A0J50_15150: preprotein translocase [K03118]
  A0J50_04590: S26 family signal peptidase [K03100; EC 3.4.21.89]
  A0J50_17590: signal peptidase II [K03101; EC 3.4.23.36]
